AGORA 1.03 Listeria monocytogenes SLCC 2378: NAD metabolism
Organism: Listeria monocytogenes SLCC 2378
16 reactions and 12 genes.

- L-aspartate(1-) + H2O + O2 => Hydrogen peroxide + Ammonium + Oxaloacetate in the cytosol. L-aspartate oxidase (EC 1.4.3.16, 1.4.3.2), encoded by 879088.6.peg.2042.
- L-aspartate(1-) + Fumarate => H+ + Iminoaspartate + Succinate in the cytosol. L-aspartate oxidase (EC 1.5.99), no gene assigned.
- Dihydroxyacetone phosphate + Iminoaspartate => 2 H2O + phosphate + quinolinate(2-) in the cytosol. quinolinate synthase (EC 2.5.1.72), encoded by 879088.6.peg.2044.
- 2 H+ + 5-Phospho-alpha-D-ribose 1-diphosphate + quinolinate(2-) => CO2 + Nicotinate D-ribonucleotide + Diphosphate in the cytosol. Nicotinate-Nucleotide Diphosphorylase (Carboxylating) (EC 2.4.2.19), encoded by 879088.6.peg.2043.
- ATP + H+ + Nicotinate D-ribonucleotide => Deamino-NAD+ + Diphosphate in the cytosol. Nicotinate-Nucleotide Adenylyltransferase (EC 2.7.7.1, 2.7.7.18), encoded by 879088.6.peg.1510.
- ATP + Deamino-NAD+ + Ammonium => AMP + H+ + NAD+ + Diphosphate in the cytosol. NAD synthase (nh3) (EC 6.3.1.5, 6.3.5.1), encoded by 879088.6.peg.1113.
- ATP + Deamino-NAD+ + L-glutamine + H2O => AMP + L-glutamate(1-) + H+ + NAD+ + Diphosphate in the cytosol. NAD Synthase (Glutamine-Hydrolysing) (EC 6.3.5.1), no gene assigned.
- 5,6-Dimethylbenzimidazole + Nicotinate D-ribonucleotide => N1-(5-Phospho-alpha-D-ribosyl)-5,6-dimethylbenzimidazole + H+ + Nicotinate in the cytosol. Nicotinate-nucleotide dimethylbenzimidazole phosphoribosyltransferase (EC 2.4.2.21), no gene assigned.
- H+ + Nicotinate + 5-Phospho-alpha-D-ribose 1-diphosphate => Nicotinate D-ribonucleotide + Diphosphate in the cytosol. NAPRTase (EC 2.4.2.11), encoded by 879088.6.peg.1112.
- H2O + Nicotinate D-ribonucleotide => Nicotinate D-ribonucleoside + phosphate in the cytosol. Nicotinate D-Ribonucleotide Phosphohydrolase (EC 3.1.3.-, 3.1.3.5), encoded by 879088.6.peg.149.
- H+ + Nicotinate + alpha-D-Ribose 1-phosphate <=> Nicotinate D-ribonucleoside + phosphate in the cytosol. nucleotide phosphatase (EC 2.4.2.1), encoded by 879088.6.peg.1881 or 879088.6.peg.1979.
- L-aspartate(1-) + O2 => Hydrogen peroxide + H+ + Iminoaspartate in the cytosol. L-aspartate oxidase (EC 1.4.3.16), encoded by 879088.6.peg.2042.
- ATP + NAD+ => ADP + H+ + NADP+ in the cytosol. NAD Kinase (EC 2.7.1.23), encoded by 879088.6.peg.1608 or 879088.6.peg.992.
- dTTP + NAD+ => dTDP + H+ + NADP+ in the cytosol. NAD kinase (dTTP) (EC 2.7.1.23), encoded by 879088.6.peg.1608 or 879088.6.peg.992.
- phosphate + N-Ribosylnicotinamide <=> H+ + Nicotinamide + alpha-D-Ribose 1-phosphate in the cytosol. Purine-Nucleoside Phosphorylase (EC 2.4.2, 2.4.2.1), encoded by 879088.6.peg.1979 or (879088.6.peg.1881 or 879088.6.peg.1979).
- H2O + Nicotinamide => Nicotinate + Ammonium in the cytosol. nicotinamidase (EC 3.5.1.19), encoded by 879088.6.peg.2580.